reduced_model_S30 (LewisLabUCSD/iCHO3K): ALANINE AND ASPARTATE METABOLISM
Organism: an organism or community that the file does not name
9 reactions and 9 genes.

reaction | equation | compartment | EC | gene rule | PMID
ASNNm: L-asparaginase (mitochondrial) | l-asparagine + h2o => l-aspartate(1-) + ammonium | mitochondrion | 3.5.1.1, 3.5.1.38, 3.5.5.4 | Asrgl1 | -
ASPTAm: aspartate transaminase | l-aspartate(1-) + 2-oxoglutarate <=> l-glutamate(1-) + oxaloacetate | mitochondrion | 2.6.1.1 | Got2 | -
DASPO1p: D-aspartate oxidase, peroxisomal | d-aspartate(1-) + h2o + o2 => hydrogen peroxide + ammonium + oxaloacetate | peroxisome | 1.4.3.1, 1.4.3.15 | Ddo | -
r0085: 2-Oxoglutaramate amidohydrolase | h2o + 2-oxoglutaramate => ammonium + 2-oxoglutarate | cytosol | 3.5.1.111, 3.5.1.3 | Nit2 | -
ASPTA: aspartate transaminase | l-aspartate(1-) + 2-oxoglutarate <=> l-glutamate(1-) + oxaloacetate | cytosol | 2.6.1.1 | Got1 or Got1l1 | -
GAUGE-R00270 | ammonium [cytosol] + 2-oxoglutarate [cytosol] <=> h2o [endoplasmic reticulum] + 4-oxoglutaramate [cytosol] | several | - | Tat or Nit2 | -
ALAR: alanine racemase | l-alanine <=> d-alanine | cytosol | 5.1.1.1 | Plpbp | -
ASNN: L-asparaginase | l-asparagine + h2o => l-aspartate(1-) + ammonium | cytosol | 3.5.1.1, 3.5.1.38, 3.5.5.4 | Asrgl1 | -
ASNS1: asparagine synthase (glutamine-hydrolysing) | l-aspartate(1-) + atp c10h12n5o13p3 + h2o + l-glutamine => amp c10h12n5o7p + H+ + diphosphate + l-asparagine + l-glutamate(1-) | cytosol | 6.3.5.4 | Asns | -

Genes: Asrgl1, Asns, Got1, Got1l1, Got2, Ddo, Tat, Nit2, Plpbp